Streptomycin biosynthesis in Holdemanella biformis
Subsystem of 1735.14 (emmamglass/ProbioticsAndWomensHealth), a genome-scale metabolic model of Holdemanella biformis. It holds 5 reactions and 9 genes.
The model file names no subsystems; reactions are grouped by the subsystem or pathway that their identifiers have in BiGG, VMH, KEGG or MetaCyc, so a group may be only a fragment of its pathway.
The model names genes by KEGG entries, such as buq:AC233_03860. These are probably homologs, not this organism's own genes.

1. Hexokinase (rxn34232_c), EC 2.7.1.1, 2.7.1.2
   D-Glucose + ATP <=> D-glucose-6-phosphate + ADP + H+  (cytosol)
   Genes: buq:AC233_03860 or myl:C3E77_01360 or absi:A9CBEGH2_18310 or rho:RHOM_14105

2. Dttp:Alpha-D-Glucose-1-Phosphate Thymidylyltransferase (rxn33715_c), EC 2.7.7.24
   Glucose-1-phosphate + TTP <=> PPi + dTDPglucose  (cytosol)
   Genes: aarg:Aargi30884_24470

3. Dtdp-Glucose 4,6-Dehydratase (rxn33182_c), EC 4.2.1.46
   dTDPglucose => H2O + dTDP-4-oxo-6-deoxy-D-glucose  (cytosol)
   Genes: aarg:Aargi30884_24490

4. dTDP-4-dehydro-6-deoxy-D-glucose 3,5-epimerase (rxn02000_c), EC 5.1.3.13
   dTDP-4-oxo-6-deoxy-D-glucose <=> dTDP-4-oxo-L-rhamnose  (cytosol)
   Genes: euc:EC1_19810

5. Dtdp-4-Dehydrorhamnose Reductase (rxn32259_c), EC 1.1.1.133
   NADPH + H+ + dTDP-4-oxo-L-rhamnose <=> dTDP-rhamnose + NADP  (cytosol)
   Genes: ert:EUR_25140 or fro:AALO17_16330

Genes: buq:AC233_03860, myl:C3E77_01360, absi:A9CBEGH2_18310, rho:RHOM_14105, euc:EC1_19810, ert:EUR_25140, fro:AALO17_16330, aarg:Aargi30884_24490, aarg:Aargi30884_24470